Ubiquinone and other terpenoid-quinone biosynthesis in Corynebacterium simulans
Subsystem of 146827.6 (emmamglass/ProbioticsAndWomensHealth), a genome-scale metabolic model of Corynebacterium simulans. It holds 18 reactions and 16 genes.
The model file names no subsystems; reactions are grouped by the subsystem or pathway that their identifiers have in BiGG, VMH, KEGG or MetaCyc, so a group may be only a fragment of its pathway.
Gene identifiers with a prefix, such as noa:BKM31_30200, appear to be sequence matches in KEGG and can belong to other species.

- S-Adenosyl-L-methionine + 2-Polyprenyl-6-methoxy-1,4-benzoquinone <=> 2-Polyprenyl-3-methyl-6-methoxy-1,4-benzoquinone + S-Adenosyl-homocysteine + H+ in the cytosol. R08774 (EC 2.1.1.201), encoded by noa:BKM31_30200 or eke:EK0264_05325 or csp:WM42_1011.
- 2dmmq7 + S-Adenosyl-L-methionine <=> mql7 + S-Adenosyl-homocysteine + H+ in the cytosol. S-Adenosyl-L-Methione:Demethylmenaquinone Methyltransferase (EC 2.1.1.163), encoded by noa:BKM31_30200 or eke:EK0264_05325 or csp:WM42_1011.
- Demethylmenaquinol + S-Adenosyl-L-methionine <=> Menaquinol + S-Adenosyl-homocysteine + H+ in the cytosol. S-adenosyl-L-methione:demethylmenaquinol methyltransferase (EC 2.1.1.163), encoded by noa:BKM31_30200 or eke:EK0264_05325 or csp:WM42_1011.
- 2-Octaprenyl-3-methyl-5-hydroxy-6-methoxy-1,4-benzoquinone + S-Adenosyl-L-methionine <=> Ubiquinone-8 + S-Adenosyl-homocysteine + 3 H+ in the cytosol. R05614 (EC 2.1.1.64), encoded by rhw:BFN03_00525.
- 2-Octaprenyl-6-hydroxyphenol + S-Adenosyl-L-methionine <=> 2-Octaprenyl-6-methoxyphenol + S-Adenosyl-homocysteine + H+ in the cytosol. S-Adenosyl-L-Methionine:3-(All-Trans-Octaprenyl)Benzene-1,2-Diol 2-O-Methyltransferase (EC 2.1.1.222), encoded by rhw:BFN03_00525.
- 3-Polyprenylcatechol + S-Adenosyl-L-methionine <=> 2-Polyprenyl-6-methoxyphenol + S-Adenosyl-homocysteine + H+ in the cytosol. S-Adenosyl-L-Methionine:3-Polyprenylcatechol 1-O-Methyltransferase; (EC 2.1.1.-, 2.1.1.222), encoded by rhw:BFN03_00525.
- 2-Polyprenyl-3-methyl-5-hydroxy-6-methoxy-1,4-benzoquinone + S-Adenosyl-L-methionine <=> S-Adenosyl-homocysteine + Q in the cytosol. R08781 (EC 2.1.1.114, 2.1.1.64), encoded by rhw:BFN03_00525.
- NADH + H+ + mql7 <=> NAD + Menaquinol in the cytosol. Nadh:Menaquinone Oxidoreductase (EC 1.6.5.2), encoded by cih:ATE47_03145.
- 2-Octaprenyl-6-methoxy-1,4-benzoquinone + S-Adenosyl-L-methionine => 2-Octaprenyl-3-methyl-6-methoxy-1,4-benzoquinone + S-Adenosyl-homocysteine + H+ in the cytosol. rxn03397_c (EC 2.1.1.201), encoded by noa:BKM31_30200 or eke:EK0264_05325 or csp:WM42_1011.
- Chorismate <=> Isochorismate in the cytosol. Menf (EC 5.4.4.2, 5.4.99.6), encoded by csp:WM42_0220.
- 2-Oxoglutarate + H+ + Isochorismate => 2-Succinyl-5-enolpyruvyl-6-hydroxy-3-cyclohexene-1-carboxylate + CO2 in the cytosol. Sephchc Synthase (EC 2.2.1.9), encoded by csp:WM42_1014.
- L-Tyrosine + 2-Oxoglutarate <=> L-Glutamate + p-hydroxyphenylpyruvate in the cytosol. Tyrosine Transaminase (EC 2.6.1.1, 2.6.1.5, 2.6.1.57), encoded by csp:WM42_2325 or csp:WM42_0720 or csp:WM42_1243.
- SHCHC => H2O + Succinylbenzoate in the cytosol. (1R,6R)-6-hydroxy-2-succinylcyclohexa-2,4-diene-1-carboxylate hydrolyase (2-succinylbenzoate-forming) (EC 4.2.1.113), encoded by csp:WM42_1017.
- Succinylbenzoate + ATP + CoA => Succinylbenzoyl-CoA + PPi + AMP + H+ in the cytosol. O-Succinylbenzoate:CoA ligase (AMP-forming) (EC 6.2.1.26), encoded by cstr:CBE89_11920.
- H+ + Succinylbenzoyl-CoA <=> H2O + 1,4-Dihydroxy-2-naphthoyl-CoA in the cytosol. Naphthoate Synthase (EC 4.1.3.36), encoded by cstr:CBE89_11890.
- 1,4-Dihydroxy-2-naphthoyl-CoA + H2O => CoA + H+ + 1-4-Dihydroxy-2-naphthoate in the cytosol. 1,4-dihydroxy-2-naphthoyl-CoA hydrolase (EC 3.1.2.28), encoded by csp:WM42_0067 or csp:WM42_1533.
- 1-4-Dihydroxy-2-naphthoate + Phytyl diphosphate => Demethylphylloquinone + CO2 + PPi + 2 H+ in the cytosol. rxn04673 (EC 2.5.1.-), encoded by csp:WM42_1029.
- Demethylphylloquinone + S-Adenosyl-L-methionine => Vitamin K1 + S-Adenosyl-homocysteine + H+ in the cytosol. rxn04674 (EC 2.1.1.163), encoded by noa:BKM31_30200 or eke:EK0264_05325 or csp:WM42_1011.

Genes: noa:BKM31_30200, eke:EK0264_05325, csp:WM42_1011, cih:ATE47_03145, csp:WM42_1029, csp:WM42_0220, csp:WM42_2325, csp:WM42_0720, csp:WM42_1243, cstr:CBE89_11920, csp:WM42_1014, csp:WM42_0067, csp:WM42_1533, csp:WM42_1017, rhw:BFN03_00525, cstr:CBE89_11890